Lactobacillus_johnsonii_MAG_01_testmultiplegenomes (TheMEMOLab/SalmonMicrobialGenomeAtlas_SMGA): Fructose and mannose metabolism
Organism: Lactobacillus johnsonii
5 reactions and 5 genes.

1. D-Fructose 1-Phosphate D-Glyceraldehyde-3-Phosphate-Lyase, EC 4.1.2.13
   D-Fructose 1-phosphate ⇌ Dihydroxyacetone phosphate + D-Glyceraldehyde  (cytosol)
   Genes: Lactobacillus_johnsonii_MAG_01__testmultiplegenomes.RAST.CDS.335

2. Hexokinase (D-Fructose:ATP), EC 2.7.1.1, 2.7.1.4
   ATP + D-Fructose → ADP + D-Fructose 6-phosphate + proton  (cytosol)
   Genes: Lactobacillus_johnsonii_MAG_01__testmultiplegenomes.RAST.CDS.41

3. D-Fructose-6-phosphate D-erythrose-4-phosphate-lyase
   D-Fructose 6-phosphate + hydrogenphosphate → Acetyl phosphate + D-Erythrose 4-phosphate + Water  (cytosol)
   Genes: Lactobacillus_johnsonii_MAG_01__testmultiplegenomes.RAST.CDS.242

4. Mannose-6-Phosphate Isomerase, EC 5.3.1.8
   D-Mannose 6-phosphate ⇌ D-Fructose 6-phosphate  (cytosol)
   Genes: Lactobacillus_johnsonii_MAG_01__testmultiplegenomes.RAST.CDS.614

5. Alpha-galactosidase (EC 3.2.1.22)
   Water + mannotriose (beta-1,4) ⇌ D-Galactose + Melibiose  (cytosol)
   Genes: Lactobacillus_johnsonii_MAG_01__testmultiplegenomes.RAST.CDS.192

Genes: Lactobacillus_johnsonii_MAG_01__testmultiplegenomes.RAST.CDS.242, Lactobacillus_johnsonii_MAG_01__testmultiplegenomes.RAST.CDS.335, Lactobacillus_johnsonii_MAG_01__testmultiplegenomes.RAST.CDS.41, Lactobacillus_johnsonii_MAG_01__testmultiplegenomes.RAST.CDS.614, Lactobacillus_johnsonii_MAG_01__testmultiplegenomes.RAST.CDS.192